Pathway: Amino sugar and nucleotide sugar metabolism - Wolbachia endosymbiont of Liriomyza huidobrensis wLhui
KEGG pathway wenl00520
Organism: Wolbachia endosymbiont of Liriomyza huidobrensis wLhui (Prokaryotes > Bacteria > Alphaproteobacteria > Rickettsiales)
Genes are placed on KEGG's reference pathway by orthology. The organism may not use every step.
Only part of this genome's gene assignments is listed here.
Class: Metabolism > Glycan biosynthesis and metabolism

Reactions:
alpha-D-Glucosamine 1-phosphate => N-Acetyl-alpha-D-glucosamine 1-phosphate. Acetyl-CoA + alpha-D-Glucosamine 1-phosphate <=> CoA + N-Acetyl-alpha-D-glucosamine 1-phosphate (R05332, EC 2.3.1.157). Catalysed by bifunctional UDP-N-acetylglucosamine pyrophosphorylase / glucosamine-1-phosphate N-acetyltransferase: glmU (ACFDSB_05715).
N-Acetyl-alpha-D-glucosamine 1-phosphate => UDP-N-acetyl-alpha-D-glucosamine. UTP + N-Acetyl-alpha-D-glucosamine 1-phosphate <=> Diphosphate + UDP-N-acetyl-alpha-D-glucosamine (R00416, EC 2.7.7.23). Catalysed by bifunctional UDP-N-acetylglucosamine pyrophosphorylase / glucosamine-1-phosphate N-acetyltransferase: glmU.
